Alanine and aspartate metabolism in Bacteroides finegoldii DSM 17565
Subsystem of AGORA2 Bacteroides finegoldii DSM 17565, a genome-scale metabolic model of Bacteroides finegoldii DSM 17565, version 2.01. It holds 10 reactions and 19 genes.

1. D-alanine--D-alanine ligase (EC 6.3.2.4) (ALAALA)
   2 D-alanine + ATP => ADP + D-Alanyl-D-alanine + H+ + phosphate  (cytosol)
   Genes: 483215.6.peg.2666

2. Alanine Racemase (ALAR), EC 5.1.1.1
   L-alanine <=> D-alanine  (cytosol)
   Genes: 483215.6.1338.peg

3. Argininosuccinate Lyase (ARGSL), EC 4.3.2.1
   N(omega)-(L-Arginino)succinate <=> L-arginine + Fumarate  (cytosol)
   Genes: 483215.6.2646_26.peg or 483215.6.776_25.peg

4. Argininosuccinate Synthase (ARGSS), EC 6.3.4.5
   L-aspartate + ATP + L-citrulline => AMP + N(omega)-(L-Arginino)succinate + H+ + Diphosphate  (cytosol)
   Genes: 483215.6.2607_23.peg

5. Asparagine Synthase (Glutamine-Hydrolysing) (ASNS1), EC 6.3.5.4
   L-aspartate + ATP + L-glutamine + H2O => AMP + L-asparagine + L-glutamate + H+ + Diphosphate  (cytosol)
   Genes: 483215.6.1733_11.peg

6. L-Asparagine Amidohydrolase / Cyanoamino Acid Metabolism / Nitrogen Metabolism Ec:3.5.1.1 Ec:3.5.1.38 (r0127)
   L-asparagine + H2O => L-aspartate + Ammonium  (cytosol)
   Genes: 483215.6.1709_16.peg or 483215.6.2916_15.peg or 483215.6.3425_16.peg

7. asparagine synthetase (ASNS2), EC 6.3.1.1
   L-aspartate + ATP + Ammonium => AMP + L-asparagine + H+ + Diphosphate  (cytosol)
   Genes: 483215.6.1612.peg

8. L-aspartate 4-carboxy-lyase (L-alanine-forming) (ASP4DC), EC 4.1.1.12
   L-aspartate + H+ <=> L-alanine + CO2  (cytosol)
   Genes: 483215.6.2758.peg

9. L-aspartase (ASPT), EC 4.3.1.1
   L-aspartate => Fumarate + Ammonium  (cytosol)
   Genes: 483215.6.peg.1384 or 483215.6.peg.242 or 483215.6.peg.2914 or 483215.6.peg.3424

10. Aspartate Transaminase (ASPTA), EC 2.6.1.1
   2-Oxoglutarate + L-aspartate <=> L-glutamate + Oxaloacetate  (cytosol)
   Genes: 483215.6.2034.peg or 483215.6.2659.peg or 483215.6.3436.peg or 483215.6.723.peg